Porphyrin and chlorophyll metabolism in Streptococcus intermedius B196
Subsystem of KBase model GCF_000463355.1, a genome-scale metabolic model of Streptococcus intermedius B196. It holds 18 reactions and 5 genes.
The model file names no subsystems; reactions are grouped by the subsystem or pathway that their identifiers have in BiGG, VMH, KEGG or MetaCyc, so a group may be only a fragment of its pathway.

1. L-Glutamate:tRNA(Glu) ligase (AMP-forming) (rxn06937_c0), EC 6.1.1.17, 6.1.1.24
   ATP + L-Glutamate + tRNA-Glu => PPi + AMP + H+ + L-Glutamyl-tRNA-Glu  (cytosol)
   Genes: SIR_RS18320
   KEGG R05578

2. Fe(II):oxygen oxidoreductase (rxn00056_c0), EC 1.16.3.1
   O2 + 4 H+ + 4 Fe2+ <=> 2 H2O + 4 fe3  (cytosol)
   Genes: SIR_RS16150
   KEGG R00078

3. protoheme ferro-lyase (protoporphyrin-forming) (rxn00224_c0), EC 4.99.1.1
   Protoporphyrin + Fe2+ <=> Heme + 2 H+  (cytosol)
   Genes: SIR_RS12975
   KEGG R00310

4. ATP:cobinamide Cobeta-adenosyltransferase (rxn05029_c0), EC 2.5.1.17
   ATP + H+ + Cobinamide => Triphosphate + Adenosyl cobinamide  (cytosol)
   KEGG R07268

5. Adenosyl cobinamide kinase (rxn03536_c0), EC 2.7.1.156
   ATP + Adenosyl cobinamide => ADP + H+ + Adenosyl cobinamide phosphate  (cytosol)
   KEGG R05221

6. Adenosyl cobinamide phosphate guanyltransferase (rxn03537_c0), EC 2.7.7.62
   GTP + Adenosyl cobinamide phosphate => PPi + H+ + Adenosylcobinamide-GDP  (cytosol)
   KEGG R05222

7. Adenosylcobalamin 5'-phosphate synthase (rxn03538_c0), EC 2.7.8.26
   alpha-Ribazole + Adenosylcobinamide-GDP => H+ + GMP + Calomide  (cytosol)
   KEGG R05223

8. Nicotinate-nucleotide:dimethylbenzimidazole phospho-D-ribosyltransferase (rxn02897_c0), EC 2.4.2.21
   Nicotinate ribonucleotide + Dimethylbenzimidazole => H+ + Niacin + alpha-Ribazole 5'-phosphate  (cytosol)
   KEGG R04148

9. alpha-ribazole 5-phosphate phosphatase (rxn03150_c0), EC 3.1.3.73
   H2O + alpha-Ribazole 5'-phosphate => Phosphate + alpha-Ribazole  (cytosol)
   Genes: SIR_RS12420
   KEGG R04594

10. Protoporphyrinogen-IX:oxygen oxidoreductase (rxn02304_c0), EC 1.3.3.4
   6 H2O + 2 Protoporphyrin => 3 O2 + 2 ProtoporphyrinogenIX  (cytosol)
   KEGG R03222

11. Coproporphyrinogen:oxygen oxidoreductase(decarboxylating) (rxn02303_c0), EC 1.3.3.3
   O2 + 2 H+ + CoproporphyrinogenIII <=> 2 H2O + 2 CO2 + ProtoporphyrinogenIX  (cytosol)
   Genes: SIR_RS14225
   KEGG R03220

12. 5-aminolevulinate hydro-lyase (adding 5-aminolevulinate and cyclizing; porphobilinogen-forming) (rxn00029_c0), EC 4.2.1.24
   2 5-Aminolevulinate => 2 H2O + H+ + Porphobilinogen  (cytosol)
   KEGG R00036

13. porphobilinogen:(4-[2-carboxyethyl]-3-[carboxymethyl]pyrrol-2-yl)methyltransferase (hydrolysing) (rxn00060_c0), EC 2.5.1.61, 4.3.1.8
   H2O + 4 Porphobilinogen => 4 NH3 + Hydroxymethylbilane  (cytosol)
   KEGG R00084

14. Hydroxymethylbilane hydro-lyase(cyclizing) (rxn02264_c0), EC 4.2.1.75
   Hydroxymethylbilane => H2O + UroporphyrinogenIII  (cytosol)
   KEGG R03165

15. S-Adenosyl-L-methionine:uroporphyrin-III C-methyltransferase (rxn02287_c0), EC 2.1.1.107
   2 S-Adenosyl-L-methionine + UroporphyrinogenIII => 2 S-Adenosyl-homocysteine + H+ + Precorrin 2  (cytosol)
   KEGG R03194

16. S-Adenosyl-L-methionine:uroporphyrin-III C-methyltransferase (rxn02774_c0), EC 1.3.1.76
   NAD + Precorrin 2 => NADH + 2 H+ + Sirohydrochlorin  (cytosol)
   KEGG R03947

17. S-Adenosyl-L-methionine:uroporphyrin-III C-methyltransferase (rxn02056_c0), EC 4.99.1.4
   Sirohydrochlorin + Fe2+ => 2 H+ + Siroheme  (cytosol)
   KEGG R02864

18. Uroporphyrinogen-III carboxy-lyase (rxn02288_c0), EC 4.1.1.37
   4 H+ + UroporphyrinogenIII => 4 CO2 + CoproporphyrinogenIII  (cytosol)
   KEGG R03197

Genes: SIR_RS18320, SIR_RS12420, SIR_RS14225, SIR_RS16150, SIR_RS12975